A KEGG organism pathway
Organism: Prochlorococcus marinus NATL2A (Prokaryotes > Bacteria > Cyanobacteriota > Prochlorococcus)
Genes are placed on KEGG's reference pathway by orthology. The organism may not use every step.

## Reactions
* UDP-glucose <=> UDP-glucuronate. UDP-glucose + H2O + 2 NAD+ <=> UDP-glucuronate + 2 NADH + 2 H+ (R00286, EC 1.1.1.22). Catalysed by UDPglucose 6-dehydrogenase: PMN2A_0062.
* D-Ribulose 5-phosphate <=> D-Xylulose 5-phosphate (R01529, EC 5.1.3.1). Catalysed by ribulose-phosphate 3-epimerase: PMN2A_0172.
* D-Ribulose <=> D-Ribulose 5-phosphate. ATP + D-Ribulose <=> ADP + D-Ribulose 5-phosphate (R01526, EC 2.7.1.47). Catalysed by D-ribulokinase: PMN2A_1686.

Name of this pathway: Pentose and glucuronate interconversions - Prochlorococcus marinus NATL2A
KEGG pathway pmn00040
Class: Metabolism > Carbohydrate metabolism
